Transport in an organism or community that the file does not name (part 103 of 111)
Subsystem of modelKMX_Inulinase (edkerk/pcSecYeastSpecies), a genome-scale metabolic model of an organism or community that the file does not name. It holds 21474 reactions and 269 genes.
The model file names no subsystems; reactions are grouped by the subsystem or pathway that their identifiers have in BiGG, VMH, KEGG or MetaCyc, so a group may be only a fragment of its pathway.

19213. symport: glycerol, H+ [e]<=>[c] (r_1350_14_rvs)
   H+ [cytoplasm] + glycerol [cytoplasm] -> H+ [extracellular] + glycerol [extracellular]
   Genes: KLMA_20830

19214. symport: glycerol, H+ [e]<=>[c] (r_1350_14_fwd)
   H+ [extracellular] + glycerol [extracellular] -> H+ [cytoplasm] + glycerol [cytoplasm]
   Genes: KLMA_20830

19215. symport: glycerol, H+ [e]<=>[c] (r_1350_15_rvs)
   H+ [cytoplasm] + glycerol [cytoplasm] -> H+ [extracellular] + glycerol [extracellular]
   Genes: KLMA_30010

19216. symport: glycerol, H+ [e]<=>[c] (r_1350_15_fwd)
   H+ [extracellular] + glycerol [extracellular] -> H+ [cytoplasm] + glycerol [cytoplasm]
   Genes: KLMA_30010

19217. symport: glycerol, H+ [e]<=>[c] (r_1350_16_rvs)
   H+ [cytoplasm] + glycerol [cytoplasm] -> H+ [extracellular] + glycerol [extracellular]
   Genes: KLMA_30728

19218. symport: glycerol, H+ [e]<=>[c] (r_1350_16_fwd)
   H+ [extracellular] + glycerol [extracellular] -> H+ [cytoplasm] + glycerol [cytoplasm]
   Genes: KLMA_30728

19219. symport: glycerol, H+ [e]<=>[c] (r_1350_17_rvs)
   H+ [cytoplasm] + glycerol [cytoplasm] -> H+ [extracellular] + glycerol [extracellular]
   Genes: KLMA_80005

19220. symport: glycerol, H+ [e]<=>[c] (r_1350_17_fwd)
   H+ [extracellular] + glycerol [extracellular] -> H+ [cytoplasm] + glycerol [cytoplasm]
   Genes: KLMA_80005

19221. symport: glycerol, H+ [e]<=>[c] (r_1350_18_rvs)
   H+ [cytoplasm] + glycerol [cytoplasm] -> H+ [extracellular] + glycerol [extracellular]
   Genes: KLMA_20638

19222. symport: glycerol, H+ [e]<=>[c] (r_1350_18_fwd)
   H+ [extracellular] + glycerol [extracellular] -> H+ [cytoplasm] + glycerol [cytoplasm]
   Genes: KLMA_20638

19223. symport: glycerol, H+ [e]<=>[c] (r_1350_19_rvs)
   H+ [cytoplasm] + glycerol [cytoplasm] -> H+ [extracellular] + glycerol [extracellular]
   Genes: KLMA_50363

19224. symport: glycerol, H+ [e]<=>[c] (r_1350_19_fwd)
   H+ [extracellular] + glycerol [extracellular] -> H+ [cytoplasm] + glycerol [cytoplasm]
   Genes: KLMA_50363

19225. symport: glycerol, H+ [e]<=>[c] (r_1350_1_rvs)
   H+ [cytoplasm] + glycerol [cytoplasm] -> H+ [extracellular] + glycerol [extracellular]
   Genes: KLMA_10545

19226. symport: glycerol, H+ [e]<=>[c] (r_1350_1_fwd)
   H+ [extracellular] + glycerol [extracellular] -> H+ [cytoplasm] + glycerol [cytoplasm]
   Genes: KLMA_10545

19227. symport: glycerol, H+ [e]<=>[c] (r_1350_20_rvs)
   H+ [cytoplasm] + glycerol [cytoplasm] -> H+ [extracellular] + glycerol [extracellular]
   Genes: KLMA_50364

19228. symport: glycerol, H+ [e]<=>[c] (r_1350_20_fwd)
   H+ [extracellular] + glycerol [extracellular] -> H+ [cytoplasm] + glycerol [cytoplasm]
   Genes: KLMA_50364

19229. symport: glycerol, H+ [e]<=>[c] (r_1350_21_rvs)
   H+ [cytoplasm] + glycerol [cytoplasm] -> H+ [extracellular] + glycerol [extracellular]
   Genes: KLMA_60507

19230. symport: glycerol, H+ [e]<=>[c] (r_1350_21_fwd)
   H+ [extracellular] + glycerol [extracellular] -> H+ [cytoplasm] + glycerol [cytoplasm]
   Genes: KLMA_60507

19231. symport: glycerol, H+ [e]<=>[c] (r_1350_22_rvs)
   H+ [cytoplasm] + glycerol [cytoplasm] -> H+ [extracellular] + glycerol [extracellular]
   Genes: KLMA_30607

19232. symport: glycerol, H+ [e]<=>[c] (r_1350_22_fwd)
   H+ [extracellular] + glycerol [extracellular] -> H+ [cytoplasm] + glycerol [cytoplasm]
   Genes: KLMA_30607

19233. symport: glycerol, H+ [e]<=>[c] (r_1350_23_rvs)
   H+ [cytoplasm] + glycerol [cytoplasm] -> H+ [extracellular] + glycerol [extracellular]
   Genes: KLMA_60180

19234. symport: glycerol, H+ [e]<=>[c] (r_1350_23_fwd)
   H+ [extracellular] + glycerol [extracellular] -> H+ [cytoplasm] + glycerol [cytoplasm]
   Genes: KLMA_60180

19235. symport: glycerol, H+ [e]<=>[c] (r_1350_24_rvs)
   H+ [cytoplasm] + glycerol [cytoplasm] -> H+ [extracellular] + glycerol [extracellular]
   Genes: KLMA_70145

19236. symport: glycerol, H+ [e]<=>[c] (r_1350_24_fwd)
   H+ [extracellular] + glycerol [extracellular] -> H+ [cytoplasm] + glycerol [cytoplasm]
   Genes: KLMA_70145

19237. symport: glycerol, H+ [e]<=>[c] (r_1350_25_rvs)
   H+ [cytoplasm] + glycerol [cytoplasm] -> H+ [extracellular] + glycerol [extracellular]
   Genes: KLMA_80101

19238. symport: glycerol, H+ [e]<=>[c] (r_1350_25_fwd)
   H+ [extracellular] + glycerol [extracellular] -> H+ [cytoplasm] + glycerol [cytoplasm]
   Genes: KLMA_80101

19239. symport: glycerol, H+ [e]<=>[c] (r_1350_2_rvs)
   H+ [cytoplasm] + glycerol [cytoplasm] -> H+ [extracellular] + glycerol [extracellular]
   Genes: KLMA_10546

19240. symport: glycerol, H+ [e]<=>[c] (r_1350_2_fwd)
   H+ [extracellular] + glycerol [extracellular] -> H+ [cytoplasm] + glycerol [cytoplasm]
   Genes: KLMA_10546

19241. symport: glycerol, H+ [e]<=>[c] (r_1350_3_rvs)
   H+ [cytoplasm] + glycerol [cytoplasm] -> H+ [extracellular] + glycerol [extracellular]
   Genes: KLMA_10547

19242. symport: glycerol, H+ [e]<=>[c] (r_1350_3_fwd)
   H+ [extracellular] + glycerol [extracellular] -> H+ [cytoplasm] + glycerol [cytoplasm]
   Genes: KLMA_10547

19243. symport: glycerol, H+ [e]<=>[c] (r_1350_4_rvs)
   H+ [cytoplasm] + glycerol [cytoplasm] -> H+ [extracellular] + glycerol [extracellular]
   Genes: KLMA_50032

19244. symport: glycerol, H+ [e]<=>[c] (r_1350_4_fwd)
   H+ [extracellular] + glycerol [extracellular] -> H+ [cytoplasm] + glycerol [cytoplasm]
   Genes: KLMA_50032

19245. symport: glycerol, H+ [e]<=>[c] (r_1350_5_rvs)
   H+ [cytoplasm] + glycerol [cytoplasm] -> H+ [extracellular] + glycerol [extracellular]
   Genes: KLMA_80389

19246. symport: glycerol, H+ [e]<=>[c] (r_1350_5_fwd)
   H+ [extracellular] + glycerol [extracellular] -> H+ [cytoplasm] + glycerol [cytoplasm]
   Genes: KLMA_80389

19247. symport: glycerol, H+ [e]<=>[c] (r_1350_6_rvs)
   H+ [cytoplasm] + glycerol [cytoplasm] -> H+ [extracellular] + glycerol [extracellular]
   Genes: KLMA_70003

19248. symport: glycerol, H+ [e]<=>[c] (r_1350_6_fwd)
   H+ [extracellular] + glycerol [extracellular] -> H+ [cytoplasm] + glycerol [cytoplasm]
   Genes: KLMA_70003

19249. symport: glycerol, H+ [e]<=>[c] (r_1350_7_rvs)
   H+ [cytoplasm] + glycerol [cytoplasm] -> H+ [extracellular] + glycerol [extracellular]
   Genes: KLMA_80273

19250. symport: glycerol, H+ [e]<=>[c] (r_1350_7_fwd)
   H+ [extracellular] + glycerol [extracellular] -> H+ [cytoplasm] + glycerol [cytoplasm]
   Genes: KLMA_80273

19251. symport: glycerol, H+ [e]<=>[c] (r_1350_8_rvs)
   H+ [cytoplasm] + glycerol [cytoplasm] -> H+ [extracellular] + glycerol [extracellular]
   Genes: KLMA_50360

19252. symport: glycerol, H+ [e]<=>[c] (r_1350_8_fwd)
   H+ [extracellular] + glycerol [extracellular] -> H+ [cytoplasm] + glycerol [cytoplasm]
   Genes: KLMA_50360

19253. symport: glycerol, H+ [e]<=>[c] (r_1350_9_rvs)
   H+ [cytoplasm] + glycerol [cytoplasm] -> H+ [extracellular] + glycerol [extracellular]
   Genes: KLMA_50361

19254. symport: glycerol, H+ [e]<=>[c] (r_1350_9_fwd)
   H+ [extracellular] + glycerol [extracellular] -> H+ [cytoplasm] + glycerol [cytoplasm]
   Genes: KLMA_50361

19255. diffusion: glycerol [e]<=>[c] (r_1616_rvs)
   glycerol [cytoplasm] -> glycerol [extracellular]
   Genes: KLMA_80411

19256. diffusion: glycerol [e]<=>[c] (r_1616_fwd)
   glycerol [extracellular] -> glycerol [cytoplasm]
   Genes: KLMA_80411

19257. symport: H+, iron [e]=>[c] (r_1353_1)
   H+ [extracellular] + iron [extracellular] -> H+ [cytoplasm] + iron [cytoplasm]
   Genes: KLMA_40419

19258. antiport: H+ vs iron [c]<=>[e] (r_1448_1_rvs)
   H+ [extracellular] + iron [cytoplasm] -> H+ [cytoplasm] + iron [extracellular]
   Genes: KLMA_60531

19259. symport: H+, iron [e]=>[c] (r_1353_2)
   H+ [extracellular] + iron [extracellular] -> H+ [cytoplasm] + iron [cytoplasm]
   Genes: KLMA_30583

19260. antiport: H+ vs iron [c]<=>[e] (r_1448_2_rvs)
   H+ [extracellular] + iron [cytoplasm] -> H+ [cytoplasm] + iron [extracellular]
   Genes: KLMA_80106

19261. symport: H+, iron [e]=>[c] (r_1353_3)
   H+ [extracellular] + iron [extracellular] -> H+ [cytoplasm] + iron [cytoplasm]
   Genes: KLMA_20690

19262. antiport: H+ vs iron [c]<=>[e] (r_1448_3_rvs)
   H+ [extracellular] + iron [cytoplasm] -> H+ [cytoplasm] + iron [extracellular]
   Genes: KLMA_60041

19263. symport: H+, iron [e]=>[c] (r_1353_4)
   H+ [extracellular] + iron [extracellular] -> H+ [cytoplasm] + iron [cytoplasm]
   Genes: KLMA_40070

19264. antiport: H+ vs iron [c]<=>[e] (r_1448_4_rvs)
   H+ [extracellular] + iron [cytoplasm] -> H+ [cytoplasm] + iron [extracellular]
   Genes: KLMA_30093

19265. antiport: H+ vs iron [c]<=>[e] (r_1448_1_fwd)
   H+ [cytoplasm] + iron [extracellular] -> H+ [extracellular] + iron [cytoplasm]
   Genes: KLMA_60531

19266. antiport: H+ vs iron [c]<=>[e] (r_1448_5_rvs)
   H+ [extracellular] + iron [cytoplasm] -> H+ [cytoplasm] + iron [extracellular]
   Genes: KLMA_20795

19267. antiport: H+ vs iron [c]<=>[e] (r_1448_2_fwd)
   H+ [cytoplasm] + iron [extracellular] -> H+ [extracellular] + iron [cytoplasm]
   Genes: KLMA_80106

19268. antiport: H+ vs iron [c]<=>[e] (r_1448_6_rvs)
   H+ [extracellular] + iron [cytoplasm] -> H+ [cytoplasm] + iron [extracellular]
   Genes: KLMA_20485

19269. antiport: H+ vs iron [c]<=>[e] (r_1448_3_fwd)
   H+ [cytoplasm] + iron [extracellular] -> H+ [extracellular] + iron [cytoplasm]
   Genes: KLMA_60041

19270. antiport: H+ vs iron [c]<=>[e] (r_1448_7_rvs)
   H+ [extracellular] + iron [cytoplasm] -> H+ [cytoplasm] + iron [extracellular]
   Genes: KLMA_50433

19271. antiport: H+ vs iron [c]<=>[e] (r_1448_4_fwd)
   H+ [cytoplasm] + iron [extracellular] -> H+ [extracellular] + iron [cytoplasm]
   Genes: KLMA_30093

19272. antiport: H+ vs iron [m]<=>[c] (r_1449_1_fwd)
   H+ [mitochondrion] + iron [cytoplasm] -> H+ [cytoplasm] + iron [mitochondrion]
   Genes: KLMA_60531

19273. antiport: H+ vs iron [m]<=>[c] (r_1449_1_rvs)
   H+ [cytoplasm] + iron [mitochondrion] -> H+ [mitochondrion] + iron [cytoplasm]
   Genes: KLMA_60531

19274. antiport: H+ vs iron [m]<=>[c] (r_1449_2_fwd)
   H+ [mitochondrion] + iron [cytoplasm] -> H+ [cytoplasm] + iron [mitochondrion]
   Genes: KLMA_80106

19275. antiport: H+ vs iron [m]<=>[c] (r_1449_2_rvs)
   H+ [cytoplasm] + iron [mitochondrion] -> H+ [mitochondrion] + iron [cytoplasm]
   Genes: KLMA_80106

19276. antiport: H+ vs iron [m]<=>[c] (r_1449_3_fwd)
   H+ [mitochondrion] + iron [cytoplasm] -> H+ [cytoplasm] + iron [mitochondrion]
   Genes: KLMA_60338

19277. antiport: H+ vs iron [m]<=>[c] (r_1449_3_rvs)
   H+ [cytoplasm] + iron [mitochondrion] -> H+ [mitochondrion] + iron [cytoplasm]
   Genes: KLMA_60338

19278. antiport: H+ vs iron [m]<=>[c] (r_1449_4_fwd)
   H+ [mitochondrion] + iron [cytoplasm] -> H+ [cytoplasm] + iron [mitochondrion]
   Genes: KLMA_60041

19279. antiport: H+ vs iron [m]<=>[c] (r_1449_4_rvs)
   H+ [cytoplasm] + iron [mitochondrion] -> H+ [mitochondrion] + iron [cytoplasm]
   Genes: KLMA_60041

19280. antiport: H+ vs iron [m]<=>[c] (r_1449_5_fwd)
   H+ [mitochondrion] + iron [cytoplasm] -> H+ [cytoplasm] + iron [mitochondrion]
   Genes: KLMA_30093

19281. antiport: H+ vs iron [m]<=>[c] (r_1449_5_rvs)
   H+ [cytoplasm] + iron [mitochondrion] -> H+ [mitochondrion] + iron [cytoplasm]
   Genes: KLMA_30093

19282. antiport: H+ vs iron [m]<=>[c] (r_1449_6_fwd)
   H+ [mitochondrion] + iron [cytoplasm] -> H+ [cytoplasm] + iron [mitochondrion]
   Genes: KLMA_20795

19283. antiport: H+ vs iron [m]<=>[c] (r_1449_6_rvs)
   H+ [cytoplasm] + iron [mitochondrion] -> H+ [mitochondrion] + iron [cytoplasm]
   Genes: KLMA_20795

19284. antiport: H+ vs iron [m]<=>[c] (r_1449_7_fwd)
   H+ [mitochondrion] + iron [cytoplasm] -> H+ [cytoplasm] + iron [mitochondrion]
   Genes: KLMA_20485

19285. antiport: H+ vs iron [m]<=>[c] (r_1449_7_rvs)
   H+ [cytoplasm] + iron [mitochondrion] -> H+ [mitochondrion] + iron [cytoplasm]
   Genes: KLMA_20485

19286. antiport: H+ vs iron [m]<=>[c] (r_1449_8_fwd)
   H+ [mitochondrion] + iron [cytoplasm] -> H+ [cytoplasm] + iron [mitochondrion]
   Genes: KLMA_50433

19287. antiport: H+ vs iron [m]<=>[c] (r_1449_8_rvs)
   H+ [cytoplasm] + iron [mitochondrion] -> H+ [mitochondrion] + iron [cytoplasm]
   Genes: KLMA_50433

19288. antiport: H+ vs iron [m]<=>[c] (r_1449_9_fwd)
   H+ [mitochondrion] + iron [cytoplasm] -> H+ [cytoplasm] + iron [mitochondrion]
   Genes: KLMA_50396

19289. antiport: H+ vs iron [m]<=>[c] (r_1449_9_rvs)
   H+ [cytoplasm] + iron [mitochondrion] -> H+ [mitochondrion] + iron [cytoplasm]
   Genes: KLMA_50396

19290. diffusion: iron [e]<=>[c] (r_1631_10_rvs)
   iron [cytoplasm] -> iron [extracellular]
   Genes: KLMA_50592

19291. antiport: H+ vs iron [c]<=>[e] (r_1448_5_fwd)
   H+ [cytoplasm] + iron [extracellular] -> H+ [extracellular] + iron [cytoplasm]
   Genes: KLMA_20795

19292. diffusion: iron [e]<=>[c] (r_1631_11_rvs)
   iron [cytoplasm] -> iron [extracellular]
   Genes: KLMA_10712

19293. antiport: H+ vs iron [c]<=>[e] (r_1448_6_fwd)
   H+ [cytoplasm] + iron [extracellular] -> H+ [extracellular] + iron [cytoplasm]
   Genes: KLMA_20485

19294. diffusion: iron [e]<=>[c] (r_1631_12_rvs)
   iron [cytoplasm] -> iron [extracellular]
   Genes: KLMA_50274

19295. antiport: H+ vs iron [c]<=>[e] (r_1448_7_fwd)
   H+ [cytoplasm] + iron [extracellular] -> H+ [extracellular] + iron [cytoplasm]
   Genes: KLMA_50433

19296. diffusion: iron [e]<=>[c] (r_1631_1_rvs)
   iron [cytoplasm] -> iron [extracellular]
   Genes: KLMA_20129

19297. diffusion: iron [e]<=>[c] (r_1631_10_fwd)
   iron [extracellular] -> iron [cytoplasm]
   Genes: KLMA_50592

19298. diffusion: iron [e]<=>[c] (r_1631_2_rvs)
   iron [cytoplasm] -> iron [extracellular]
   Genes: KLMA_60187

19299. diffusion: iron [e]<=>[c] (r_1631_11_fwd)
   iron [extracellular] -> iron [cytoplasm]
   Genes: KLMA_10712

19300. diffusion: iron [e]<=>[c] (r_1631_3_rvs)
   iron [cytoplasm] -> iron [extracellular]
   Genes: KLMA_50625

19301. diffusion: iron [e]<=>[c] (r_1631_12_fwd)
   iron [extracellular] -> iron [cytoplasm]
   Genes: KLMA_50274

19302. diffusion: iron [e]<=>[c] (r_1631_4_rvs)
   iron [cytoplasm] -> iron [extracellular]
   Genes: KLMA_70045

19303. diffusion: iron [e]<=>[c] (r_1631_1_fwd)
   iron [extracellular] -> iron [cytoplasm]
   Genes: KLMA_20129

19304. diffusion: iron [e]<=>[c] (r_1631_5_rvs)
   iron [cytoplasm] -> iron [extracellular]
   Genes: KLMA_40361

19305. diffusion: iron [e]<=>[c] (r_1631_2_fwd)
   iron [extracellular] -> iron [cytoplasm]
   Genes: KLMA_60187

19306. diffusion: iron [e]<=>[c] (r_1631_6_rvs)
   iron [cytoplasm] -> iron [extracellular]
   Genes: KLMA_30617

19307. diffusion: iron [e]<=>[c] (r_1631_3_fwd)
   iron [extracellular] -> iron [cytoplasm]
   Genes: KLMA_50625

19308. diffusion: iron [e]<=>[c] (r_1631_7_rvs)
   iron [cytoplasm] -> iron [extracellular]
   Genes: KLMA_20691

19309. diffusion: iron [e]<=>[c] (r_1631_4_fwd)
   iron [extracellular] -> iron [cytoplasm]
   Genes: KLMA_70045

19310. diffusion: iron [e]<=>[c] (r_1631_8_rvs)
   iron [cytoplasm] -> iron [extracellular]
   Genes: KLMA_20459

19311. diffusion: iron [e]<=>[c] (r_1631_5_fwd)
   iron [extracellular] -> iron [cytoplasm]
   Genes: KLMA_40361

19312. diffusion: iron [e]<=>[c] (r_1631_9_rvs)
   iron [cytoplasm] -> iron [extracellular]
   Genes: KLMA_80367

19313. diffusion: iron [e]<=>[c] (r_1631_6_fwd)
   iron [extracellular] -> iron [cytoplasm]
   Genes: KLMA_30617

19314. diffusion: iron [e]<=>[c] (r_1631_7_fwd)
   iron [extracellular] -> iron [cytoplasm]
   Genes: KLMA_20691

19315. diffusion: iron [e]<=>[c] (r_1631_8_fwd)
   iron [extracellular] -> iron [cytoplasm]
   Genes: KLMA_20459

19316. diffusion: iron [e]<=>[c] (r_1631_9_fwd)
   iron [extracellular] -> iron [cytoplasm]
   Genes: KLMA_80367

19317. symport: H+, L-alanine [e]=>[c] (r_1354_1)
   H+ [extracellular] + L-alanine [extracellular] -> H+ [cytoplasm] + L-alanine [cytoplasm]
   Genes: KLMA_50040

19318. antiport: H+ vs L-alanine [e]<=>[c] (r_1451_10_fwd)
   L-alanine [cytoplasm] + H+ [extracellular] -> H+ [cytoplasm] + L-alanine [extracellular]
   Genes: KLMA_80416

19319. symport: H+, L-alanine [e]=>[c] (r_1354_10)
   H+ [extracellular] + L-alanine [extracellular] -> H+ [cytoplasm] + L-alanine [cytoplasm]
   Genes: KLMA_20833

19320. antiport: H+ vs L-alanine [e]<=>[c] (r_1451_11_fwd)
   L-alanine [cytoplasm] + H+ [extracellular] -> H+ [cytoplasm] + L-alanine [extracellular]
   Genes: KLMA_50233

19321. symport: H+, L-alanine [e]=>[c] (r_1354_11)
   H+ [extracellular] + L-alanine [extracellular] -> H+ [cytoplasm] + L-alanine [cytoplasm]
   Genes: KLMA_50637

19322. antiport: H+ vs L-alanine [e]<=>[c] (r_1451_12_fwd)
   L-alanine [cytoplasm] + H+ [extracellular] -> H+ [cytoplasm] + L-alanine [extracellular]
   Genes: KLMA_50232

19323. symport: H+, L-alanine [e]=>[c] (r_1354_12)
   H+ [extracellular] + L-alanine [extracellular] -> H+ [cytoplasm] + L-alanine [cytoplasm]
   Genes: KLMA_10106

19324. antiport: H+ vs L-alanine [e]<=>[c] (r_1451_13_fwd)
   L-alanine [cytoplasm] + H+ [extracellular] -> H+ [cytoplasm] + L-alanine [extracellular]
   Genes: KLMA_10532

19325. symport: H+, L-alanine [e]=>[c] (r_1354_13)
   H+ [extracellular] + L-alanine [extracellular] -> H+ [cytoplasm] + L-alanine [cytoplasm]
   Genes: KLMA_60074

19326. antiport: H+ vs L-alanine [e]<=>[c] (r_1451_1_fwd)
   L-alanine [cytoplasm] + H+ [extracellular] -> H+ [cytoplasm] + L-alanine [extracellular]
   Genes: KLMA_80174

19327. symport: H+, L-alanine [e]=>[c] (r_1354_14)
   H+ [extracellular] + L-alanine [extracellular] -> H+ [cytoplasm] + L-alanine [cytoplasm]
   Genes: KLMA_10394

19328. antiport: H+ vs L-alanine [e]<=>[c] (r_1451_2_fwd)
   L-alanine [cytoplasm] + H+ [extracellular] -> H+ [cytoplasm] + L-alanine [extracellular]
   Genes: KLMA_40123

19329. symport: H+, L-alanine [e]=>[c] (r_1354_15)
   H+ [extracellular] + L-alanine [extracellular] -> H+ [cytoplasm] + L-alanine [cytoplasm]
   Genes: KLMA_10071

19330. antiport: H+ vs L-alanine [e]<=>[c] (r_1451_3_fwd)
   L-alanine [cytoplasm] + H+ [extracellular] -> H+ [cytoplasm] + L-alanine [extracellular]
   Genes: KLMA_60074

19331. symport: H+, L-alanine [e]=>[c] (r_1354_16)
   H+ [extracellular] + L-alanine [extracellular] -> H+ [cytoplasm] + L-alanine [cytoplasm]
   Genes: KLMA_80054

19332. antiport: H+ vs L-alanine [e]<=>[c] (r_1451_4_fwd)
   L-alanine [cytoplasm] + H+ [extracellular] -> H+ [cytoplasm] + L-alanine [extracellular]
   Genes: KLMA_10789

19333. symport: H+, L-alanine [e]=>[c] (r_1354_17)
   H+ [extracellular] + L-alanine [extracellular] -> H+ [cytoplasm] + L-alanine [cytoplasm]
   Genes: KLMA_30509

19334. antiport: H+ vs L-alanine [e]<=>[c] (r_1451_5_fwd)
   L-alanine [cytoplasm] + H+ [extracellular] -> H+ [cytoplasm] + L-alanine [extracellular]
   Genes: KLMA_10394

19335. symport: H+, L-alanine [e]=>[c] (r_1354_18)
   H+ [extracellular] + L-alanine [extracellular] -> H+ [cytoplasm] + L-alanine [cytoplasm]
   Genes: KLMA_10107

19336. antiport: H+ vs L-alanine [e]<=>[c] (r_1451_6_fwd)
   L-alanine [cytoplasm] + H+ [extracellular] -> H+ [cytoplasm] + L-alanine [extracellular]
   Genes: KLMA_10071

19337. symport: H+, L-alanine [e]=>[c] (r_1354_19)
   H+ [extracellular] + L-alanine [extracellular] -> H+ [cytoplasm] + L-alanine [cytoplasm]
   Genes: KLMA_30073

19338. antiport: H+ vs L-alanine [e]<=>[c] (r_1451_7_fwd)
   L-alanine [cytoplasm] + H+ [extracellular] -> H+ [cytoplasm] + L-alanine [extracellular]
   Genes: KLMA_80054

19339. symport: H+, L-alanine [e]=>[c] (r_1354_2)
   H+ [extracellular] + L-alanine [extracellular] -> H+ [cytoplasm] + L-alanine [cytoplasm]
   Genes: KLMA_70214

19340. antiport: H+ vs L-alanine [e]<=>[c] (r_1451_8_fwd)
   L-alanine [cytoplasm] + H+ [extracellular] -> H+ [cytoplasm] + L-alanine [extracellular]
   Genes: KLMA_20366

19341. symport: H+, L-alanine [e]=>[c] (r_1354_20)
   H+ [extracellular] + L-alanine [extracellular] -> H+ [cytoplasm] + L-alanine [cytoplasm]
   Genes: KLMA_80416

19342. antiport: H+ vs L-alanine [e]<=>[c] (r_1451_9_fwd)
   L-alanine [cytoplasm] + H+ [extracellular] -> H+ [cytoplasm] + L-alanine [extracellular]
   Genes: KLMA_30073

19343. symport: H+, L-alanine [e]=>[c] (r_1354_21)
   H+ [extracellular] + L-alanine [extracellular] -> H+ [cytoplasm] + L-alanine [cytoplasm]
   Genes: KLMA_30017

19344. symport: H+, L-alanine [e]=>[c] (r_1354_22)
   H+ [extracellular] + L-alanine [extracellular] -> H+ [cytoplasm] + L-alanine [cytoplasm]
   Genes: KLMA_60221

19345. symport: H+, L-alanine [e]=>[c] (r_1354_23)
   H+ [extracellular] + L-alanine [extracellular] -> H+ [cytoplasm] + L-alanine [cytoplasm]
   Genes: KLMA_50232

19346. symport: H+, L-alanine [e]=>[c] (r_1354_24)
   H+ [extracellular] + L-alanine [extracellular] -> H+ [cytoplasm] + L-alanine [cytoplasm]
   Genes: KLMA_30352

19347. symport: H+, L-alanine [e]=>[c] (r_1354_25)
   H+ [extracellular] + L-alanine [extracellular] -> H+ [cytoplasm] + L-alanine [cytoplasm]
   Genes: KLMA_50507

19348. symport: H+, L-alanine [e]=>[c] (r_1354_26)
   H+ [extracellular] + L-alanine [extracellular] -> H+ [cytoplasm] + L-alanine [cytoplasm]
   Genes: KLMA_10532

19349. symport: H+, L-alanine [e]=>[c] (r_1354_27)
   H+ [extracellular] + L-alanine [extracellular] -> H+ [cytoplasm] + L-alanine [cytoplasm]
   Genes: KLMA_10386

19350. symport: H+, L-alanine [e]=>[c] (r_1354_28)
   H+ [extracellular] + L-alanine [extracellular] -> H+ [cytoplasm] + L-alanine [cytoplasm]
   Genes: KLMA_70384

19351. symport: H+, L-alanine [e]=>[c] (r_1354_29)
   H+ [extracellular] + L-alanine [extracellular] -> H+ [cytoplasm] + L-alanine [cytoplasm]
   Genes: KLMA_80006

19352. symport: H+, L-alanine [e]=>[c] (r_1354_3)
   H+ [extracellular] + L-alanine [extracellular] -> H+ [cytoplasm] + L-alanine [cytoplasm]
   Genes: KLMA_10102

19353. symport: H+, L-alanine [e]=>[c] (r_1354_30)
   H+ [extracellular] + L-alanine [extracellular] -> H+ [cytoplasm] + L-alanine [cytoplasm]
   Genes: KLMA_80007

19354. symport: H+, L-alanine [e]=>[c] (r_1354_31)
   H+ [extracellular] + L-alanine [extracellular] -> H+ [cytoplasm] + L-alanine [cytoplasm]
   Genes: KLMA_60557

19355. symport: H+, L-alanine [e]=>[c] (r_1354_4)
   H+ [extracellular] + L-alanine [extracellular] -> H+ [cytoplasm] + L-alanine [cytoplasm]
   Genes: KLMA_70424

19356. symport: H+, L-alanine [e]=>[c] (r_1354_5)
   H+ [extracellular] + L-alanine [extracellular] -> H+ [cytoplasm] + L-alanine [cytoplasm]
   Genes: KLMA_80233

19357. symport: H+, L-alanine [e]=>[c] (r_1354_6)
   H+ [extracellular] + L-alanine [extracellular] -> H+ [cytoplasm] + L-alanine [cytoplasm]
   Genes: KLMA_70152

19358. symport: H+, L-alanine [e]=>[c] (r_1354_7)
   H+ [extracellular] + L-alanine [extracellular] -> H+ [cytoplasm] + L-alanine [cytoplasm]
   Genes: KLMA_80122

19359. symport: H+, L-alanine [e]=>[c] (r_1354_8)
   H+ [extracellular] + L-alanine [extracellular] -> H+ [cytoplasm] + L-alanine [cytoplasm]
   Genes: KLMA_40123

19360. symport: H+, L-alanine [e]=>[c] (r_1354_9)
   H+ [extracellular] + L-alanine [extracellular] -> H+ [cytoplasm] + L-alanine [cytoplasm]
   Genes: KLMA_10005

19361. antiport: H+ vs L-alanine [e]<=>[c] (r_1451_10_rvs)
   H+ [cytoplasm] + L-alanine [extracellular] -> L-alanine [cytoplasm] + H+ [extracellular]
   Genes: KLMA_80416

19362. antiport: H+ vs L-alanine [e]<=>[c] (r_1451_11_rvs)
   H+ [cytoplasm] + L-alanine [extracellular] -> L-alanine [cytoplasm] + H+ [extracellular]
   Genes: KLMA_50233

19363. antiport: H+ vs L-alanine [e]<=>[c] (r_1451_12_rvs)
   H+ [cytoplasm] + L-alanine [extracellular] -> L-alanine [cytoplasm] + H+ [extracellular]
   Genes: KLMA_50232

19364. antiport: H+ vs L-alanine [e]<=>[c] (r_1451_13_rvs)
   H+ [cytoplasm] + L-alanine [extracellular] -> L-alanine [cytoplasm] + H+ [extracellular]
   Genes: KLMA_10532

19365. antiport: H+ vs L-alanine [e]<=>[c] (r_1451_1_rvs)
   H+ [cytoplasm] + L-alanine [extracellular] -> L-alanine [cytoplasm] + H+ [extracellular]
   Genes: KLMA_80174

19366. antiport: H+ vs L-alanine [e]<=>[c] (r_1451_2_rvs)
   H+ [cytoplasm] + L-alanine [extracellular] -> L-alanine [cytoplasm] + H+ [extracellular]
   Genes: KLMA_40123

19367. antiport: H+ vs L-alanine [e]<=>[c] (r_1451_3_rvs)
   H+ [cytoplasm] + L-alanine [extracellular] -> L-alanine [cytoplasm] + H+ [extracellular]
   Genes: KLMA_60074

19368. antiport: H+ vs L-alanine [e]<=>[c] (r_1451_4_rvs)
   H+ [cytoplasm] + L-alanine [extracellular] -> L-alanine [cytoplasm] + H+ [extracellular]
   Genes: KLMA_10789

19369. antiport: H+ vs L-alanine [e]<=>[c] (r_1451_5_rvs)
   H+ [cytoplasm] + L-alanine [extracellular] -> L-alanine [cytoplasm] + H+ [extracellular]
   Genes: KLMA_10394

19370. antiport: H+ vs L-alanine [e]<=>[c] (r_1451_6_rvs)
   H+ [cytoplasm] + L-alanine [extracellular] -> L-alanine [cytoplasm] + H+ [extracellular]
   Genes: KLMA_10071

19371. antiport: H+ vs L-alanine [e]<=>[c] (r_1451_7_rvs)
   H+ [cytoplasm] + L-alanine [extracellular] -> L-alanine [cytoplasm] + H+ [extracellular]
   Genes: KLMA_80054

19372. antiport: H+ vs L-alanine [e]<=>[c] (r_1451_8_rvs)
   H+ [cytoplasm] + L-alanine [extracellular] -> L-alanine [cytoplasm] + H+ [extracellular]
   Genes: KLMA_20366

19373. antiport: H+ vs L-alanine [e]<=>[c] (r_1451_9_rvs)
   H+ [cytoplasm] + L-alanine [extracellular] -> L-alanine [cytoplasm] + H+ [extracellular]
   Genes: KLMA_30073

19374. symport: H+, L-arabinose [e]<=>[c] (r_1355_10_fwd)
   H+ [extracellular] + L-arabinose [extracellular] -> H+ [cytoplasm] + L-arabinose [cytoplasm]
   Genes: KLMA_50362

19375. symport: H+, L-arabinose [e]<=>[c] (r_1355_10_rvs)
   H+ [cytoplasm] + L-arabinose [cytoplasm] -> H+ [extracellular] + L-arabinose [extracellular]
   Genes: KLMA_50362

19376. symport: H+, L-arabinose [e]<=>[c] (r_1355_11_fwd)
   H+ [extracellular] + L-arabinose [extracellular] -> H+ [cytoplasm] + L-arabinose [cytoplasm]
   Genes: KLMA_20402

19377. symport: H+, L-arabinose [e]<=>[c] (r_1355_11_rvs)
   H+ [cytoplasm] + L-arabinose [cytoplasm] -> H+ [extracellular] + L-arabinose [extracellular]
   Genes: KLMA_20402

19378. symport: H+, L-arabinose [e]<=>[c] (r_1355_12_fwd)
   H+ [extracellular] + L-arabinose [extracellular] -> H+ [cytoplasm] + L-arabinose [cytoplasm]
   Genes: KLMA_20580

19379. symport: H+, L-arabinose [e]<=>[c] (r_1355_12_rvs)
   H+ [cytoplasm] + L-arabinose [cytoplasm] -> H+ [extracellular] + L-arabinose [extracellular]
   Genes: KLMA_20580

19380. symport: H+, L-arabinose [e]<=>[c] (r_1355_13_fwd)
   H+ [extracellular] + L-arabinose [extracellular] -> H+ [cytoplasm] + L-arabinose [cytoplasm]
   Genes: KLMA_70050

19381. symport: H+, L-arabinose [e]<=>[c] (r_1355_13_rvs)
   H+ [cytoplasm] + L-arabinose [cytoplasm] -> H+ [extracellular] + L-arabinose [extracellular]
   Genes: KLMA_70050

19382. symport: H+, L-arabinose [e]<=>[c] (r_1355_14_fwd)
   H+ [extracellular] + L-arabinose [extracellular] -> H+ [cytoplasm] + L-arabinose [cytoplasm]
   Genes: KLMA_20830

19383. symport: H+, L-arabinose [e]<=>[c] (r_1355_14_rvs)
   H+ [cytoplasm] + L-arabinose [cytoplasm] -> H+ [extracellular] + L-arabinose [extracellular]
   Genes: KLMA_20830

19384. symport: H+, L-arabinose [e]<=>[c] (r_1355_15_fwd)
   H+ [extracellular] + L-arabinose [extracellular] -> H+ [cytoplasm] + L-arabinose [cytoplasm]
   Genes: KLMA_30010

19385. symport: H+, L-arabinose [e]<=>[c] (r_1355_15_rvs)
   H+ [cytoplasm] + L-arabinose [cytoplasm] -> H+ [extracellular] + L-arabinose [extracellular]
   Genes: KLMA_30010

19386. symport: H+, L-arabinose [e]<=>[c] (r_1355_16_fwd)
   H+ [extracellular] + L-arabinose [extracellular] -> H+ [cytoplasm] + L-arabinose [cytoplasm]
   Genes: KLMA_30728

19387. symport: H+, L-arabinose [e]<=>[c] (r_1355_16_rvs)
   H+ [cytoplasm] + L-arabinose [cytoplasm] -> H+ [extracellular] + L-arabinose [extracellular]
   Genes: KLMA_30728

19388. symport: H+, L-arabinose [e]<=>[c] (r_1355_17_fwd)
   H+ [extracellular] + L-arabinose [extracellular] -> H+ [cytoplasm] + L-arabinose [cytoplasm]
   Genes: KLMA_80005

19389. symport: H+, L-arabinose [e]<=>[c] (r_1355_17_rvs)
   H+ [cytoplasm] + L-arabinose [cytoplasm] -> H+ [extracellular] + L-arabinose [extracellular]
   Genes: KLMA_80005

19390. symport: H+, L-arabinose [e]<=>[c] (r_1355_18_fwd)
   H+ [extracellular] + L-arabinose [extracellular] -> H+ [cytoplasm] + L-arabinose [cytoplasm]
   Genes: KLMA_20638

19391. symport: H+, L-arabinose [e]<=>[c] (r_1355_18_rvs)
   H+ [cytoplasm] + L-arabinose [cytoplasm] -> H+ [extracellular] + L-arabinose [extracellular]
   Genes: KLMA_20638

19392. symport: H+, L-arabinose [e]<=>[c] (r_1355_19_fwd)
   H+ [extracellular] + L-arabinose [extracellular] -> H+ [cytoplasm] + L-arabinose [cytoplasm]
   Genes: KLMA_50363

19393. symport: H+, L-arabinose [e]<=>[c] (r_1355_19_rvs)
   H+ [cytoplasm] + L-arabinose [cytoplasm] -> H+ [extracellular] + L-arabinose [extracellular]
   Genes: KLMA_50363

19394. symport: H+, L-arabinose [e]<=>[c] (r_1355_1_fwd)
   H+ [extracellular] + L-arabinose [extracellular] -> H+ [cytoplasm] + L-arabinose [cytoplasm]
   Genes: KLMA_10545

19395. symport: H+, L-arabinose [e]<=>[c] (r_1355_1_rvs)
   H+ [cytoplasm] + L-arabinose [cytoplasm] -> H+ [extracellular] + L-arabinose [extracellular]
   Genes: KLMA_10545

19396. symport: H+, L-arabinose [e]<=>[c] (r_1355_20_fwd)
   H+ [extracellular] + L-arabinose [extracellular] -> H+ [cytoplasm] + L-arabinose [cytoplasm]
   Genes: KLMA_50364

19397. symport: H+, L-arabinose [e]<=>[c] (r_1355_20_rvs)
   H+ [cytoplasm] + L-arabinose [cytoplasm] -> H+ [extracellular] + L-arabinose [extracellular]
   Genes: KLMA_50364

19398. symport: H+, L-arabinose [e]<=>[c] (r_1355_21_fwd)
   H+ [extracellular] + L-arabinose [extracellular] -> H+ [cytoplasm] + L-arabinose [cytoplasm]
   Genes: KLMA_60507

19399. symport: H+, L-arabinose [e]<=>[c] (r_1355_21_rvs)
   H+ [cytoplasm] + L-arabinose [cytoplasm] -> H+ [extracellular] + L-arabinose [extracellular]
   Genes: KLMA_60507

19400. symport: H+, L-arabinose [e]<=>[c] (r_1355_22_fwd)
   H+ [extracellular] + L-arabinose [extracellular] -> H+ [cytoplasm] + L-arabinose [cytoplasm]
   Genes: KLMA_30607

19401. symport: H+, L-arabinose [e]<=>[c] (r_1355_22_rvs)
   H+ [cytoplasm] + L-arabinose [cytoplasm] -> H+ [extracellular] + L-arabinose [extracellular]
   Genes: KLMA_30607

19402. symport: H+, L-arabinose [e]<=>[c] (r_1355_23_fwd)
   H+ [extracellular] + L-arabinose [extracellular] -> H+ [cytoplasm] + L-arabinose [cytoplasm]
   Genes: KLMA_60180

19403. symport: H+, L-arabinose [e]<=>[c] (r_1355_23_rvs)
   H+ [cytoplasm] + L-arabinose [cytoplasm] -> H+ [extracellular] + L-arabinose [extracellular]
   Genes: KLMA_60180

19404. symport: H+, L-arabinose [e]<=>[c] (r_1355_24_fwd)
   H+ [extracellular] + L-arabinose [extracellular] -> H+ [cytoplasm] + L-arabinose [cytoplasm]
   Genes: KLMA_70145

19405. symport: H+, L-arabinose [e]<=>[c] (r_1355_24_rvs)
   H+ [cytoplasm] + L-arabinose [cytoplasm] -> H+ [extracellular] + L-arabinose [extracellular]
   Genes: KLMA_70145

19406. symport: H+, L-arabinose [e]<=>[c] (r_1355_25_fwd)
   H+ [extracellular] + L-arabinose [extracellular] -> H+ [cytoplasm] + L-arabinose [cytoplasm]
   Genes: KLMA_80101

19407. symport: H+, L-arabinose [e]<=>[c] (r_1355_25_rvs)
   H+ [cytoplasm] + L-arabinose [cytoplasm] -> H+ [extracellular] + L-arabinose [extracellular]
   Genes: KLMA_80101

19408. symport: H+, L-arabinose [e]<=>[c] (r_1355_2_fwd)
   H+ [extracellular] + L-arabinose [extracellular] -> H+ [cytoplasm] + L-arabinose [cytoplasm]
   Genes: KLMA_10546

19409. symport: H+, L-arabinose [e]<=>[c] (r_1355_2_rvs)
   H+ [cytoplasm] + L-arabinose [cytoplasm] -> H+ [extracellular] + L-arabinose [extracellular]
   Genes: KLMA_10546

19410. symport: H+, L-arabinose [e]<=>[c] (r_1355_3_fwd)
   H+ [extracellular] + L-arabinose [extracellular] -> H+ [cytoplasm] + L-arabinose [cytoplasm]
   Genes: KLMA_10547

19411. symport: H+, L-arabinose [e]<=>[c] (r_1355_3_rvs)
   H+ [cytoplasm] + L-arabinose [cytoplasm] -> H+ [extracellular] + L-arabinose [extracellular]
   Genes: KLMA_10547

19412. symport: H+, L-arabinose [e]<=>[c] (r_1355_4_fwd)
   H+ [extracellular] + L-arabinose [extracellular] -> H+ [cytoplasm] + L-arabinose [cytoplasm]
   Genes: KLMA_50032

19413. symport: H+, L-arabinose [e]<=>[c] (r_1355_4_rvs)
   H+ [cytoplasm] + L-arabinose [cytoplasm] -> H+ [extracellular] + L-arabinose [extracellular]
   Genes: KLMA_50032

19414. symport: H+, L-arabinose [e]<=>[c] (r_1355_5_fwd)
   H+ [extracellular] + L-arabinose [extracellular] -> H+ [cytoplasm] + L-arabinose [cytoplasm]
   Genes: KLMA_80389

19415. symport: H+, L-arabinose [e]<=>[c] (r_1355_5_rvs)
   H+ [cytoplasm] + L-arabinose [cytoplasm] -> H+ [extracellular] + L-arabinose [extracellular]
   Genes: KLMA_80389

19416. symport: H+, L-arabinose [e]<=>[c] (r_1355_6_fwd)
   H+ [extracellular] + L-arabinose [extracellular] -> H+ [cytoplasm] + L-arabinose [cytoplasm]
   Genes: KLMA_70003

19417. symport: H+, L-arabinose [e]<=>[c] (r_1355_6_rvs)
   H+ [cytoplasm] + L-arabinose [cytoplasm] -> H+ [extracellular] + L-arabinose [extracellular]
   Genes: KLMA_70003

19418. symport: H+, L-arabinose [e]<=>[c] (r_1355_7_fwd)
   H+ [extracellular] + L-arabinose [extracellular] -> H+ [cytoplasm] + L-arabinose [cytoplasm]
   Genes: KLMA_80273

19419. symport: H+, L-arabinose [e]<=>[c] (r_1355_7_rvs)
   H+ [cytoplasm] + L-arabinose [cytoplasm] -> H+ [extracellular] + L-arabinose [extracellular]
   Genes: KLMA_80273

19420. symport: H+, L-arabinose [e]<=>[c] (r_1355_8_fwd)
   H+ [extracellular] + L-arabinose [extracellular] -> H+ [cytoplasm] + L-arabinose [cytoplasm]
   Genes: KLMA_50360

19421. symport: H+, L-arabinose [e]<=>[c] (r_1355_8_rvs)
   H+ [cytoplasm] + L-arabinose [cytoplasm] -> H+ [extracellular] + L-arabinose [extracellular]
   Genes: KLMA_50360

19422. symport: H+, L-arabinose [e]<=>[c] (r_1355_9_fwd)
   H+ [extracellular] + L-arabinose [extracellular] -> H+ [cytoplasm] + L-arabinose [cytoplasm]
   Genes: KLMA_50361

19423. symport: H+, L-arabinose [e]<=>[c] (r_1355_9_rvs)
   H+ [cytoplasm] + L-arabinose [cytoplasm] -> H+ [extracellular] + L-arabinose [extracellular]
   Genes: KLMA_50361

19424. symport: H+, L-aspartate [e]=>[c] (r_1358_1)
   H+ [extracellular] + L-aspartate [extracellular] -> H+ [cytoplasm] + L-aspartate [cytoplasm]
   Genes: KLMA_10102

19425. antiport: H+ vs L-aspartate [e]<=>[c] (r_1454_1_fwd)
   L-aspartate [cytoplasm] + H+ [extracellular] -> H+ [cytoplasm] + L-aspartate [extracellular]
   Genes: KLMA_80174

19426. symport: H+, L-aspartate [e]=>[c] (r_1358_2)
   H+ [extracellular] + L-aspartate [extracellular] -> H+ [cytoplasm] + L-aspartate [cytoplasm]
   Genes: KLMA_70152

19427. antiport: H+ vs L-aspartate [e]<=>[c] (r_1454_2_fwd)
   L-aspartate [cytoplasm] + H+ [extracellular] -> H+ [cytoplasm] + L-aspartate [extracellular]
   Genes: KLMA_10789

19428. symport: H+, L-aspartate [e]=>[c] (r_1358_3)
   H+ [extracellular] + L-aspartate [extracellular] -> H+ [cytoplasm] + L-aspartate [cytoplasm]
   Genes: KLMA_80122

19429. antiport: H+ vs L-aspartate [e]<=>[c] (r_1454_3_fwd)
   L-aspartate [cytoplasm] + H+ [extracellular] -> H+ [cytoplasm] + L-aspartate [extracellular]
   Genes: KLMA_20366

19430. antiport: H+ vs L-aspartate [e]<=>[c] (r_1454_1_rvs)
   H+ [cytoplasm] + L-aspartate [extracellular] -> L-aspartate [cytoplasm] + H+ [extracellular]
   Genes: KLMA_80174

19431. antiport: H+ vs L-aspartate [e]<=>[c] (r_1454_4_fwd)
   L-aspartate [cytoplasm] + H+ [extracellular] -> H+ [cytoplasm] + L-aspartate [extracellular]
   Genes: KLMA_30073

19432. antiport: H+ vs L-aspartate [e]<=>[c] (r_1454_2_rvs)
   H+ [cytoplasm] + L-aspartate [extracellular] -> L-aspartate [cytoplasm] + H+ [extracellular]
   Genes: KLMA_10789

19433. antiport: H+ vs L-aspartate [e]<=>[c] (r_1454_5_fwd)
   L-aspartate [cytoplasm] + H+ [extracellular] -> H+ [cytoplasm] + L-aspartate [extracellular]
   Genes: KLMA_80416

19434. antiport: H+ vs L-aspartate [e]<=>[c] (r_1454_3_rvs)
   H+ [cytoplasm] + L-aspartate [extracellular] -> L-aspartate [cytoplasm] + H+ [extracellular]
   Genes: KLMA_20366

19435. antiport: H+ vs L-aspartate [e]<=>[c] (r_1454_6_fwd)
   L-aspartate [cytoplasm] + H+ [extracellular] -> H+ [cytoplasm] + L-aspartate [extracellular]
   Genes: KLMA_50233

19436. antiport: H+ vs L-aspartate [e]<=>[c] (r_1454_4_rvs)
   H+ [cytoplasm] + L-aspartate [extracellular] -> L-aspartate [cytoplasm] + H+ [extracellular]
   Genes: KLMA_30073

19437. diffusion: L-aspartate [c]=>[e] (r_1645_1)
   L-aspartate [cytoplasm] -> L-aspartate [extracellular]
   Genes: KLMA_40152

19438. antiport: H+ vs L-aspartate [e]<=>[c] (r_1454_5_rvs)
   H+ [cytoplasm] + L-aspartate [extracellular] -> L-aspartate [cytoplasm] + H+ [extracellular]
   Genes: KLMA_80416

19439. diffusion: L-aspartate [c]=>[e] (r_1645_2)
   L-aspartate [cytoplasm] -> L-aspartate [extracellular]
   Genes: KLMA_10689

19440. antiport: H+ vs L-aspartate [e]<=>[c] (r_1454_6_rvs)
   H+ [cytoplasm] + L-aspartate [extracellular] -> L-aspartate [cytoplasm] + H+ [extracellular]
   Genes: KLMA_50233

19441. diffusion: L-aspartate [c]=>[e] (r_1645_3)
   L-aspartate [cytoplasm] -> L-aspartate [extracellular]
   Genes: KLMA_50112

19442. diffusion: L-aspartate [e]<=>[c] (r_1646_1_rvs)
   L-aspartate [extracellular] -> L-aspartate [cytoplasm]
   Genes: KLMA_20691

19443. diffusion: L-aspartate [c]=>[e] (r_1645_4)
   L-aspartate [cytoplasm] -> L-aspartate [extracellular]
   Genes: KLMA_70218

19444. diffusion: L-aspartate [e]<=>[c] (r_1646_2_rvs)
   L-aspartate [extracellular] -> L-aspartate [cytoplasm]
   Genes: KLMA_60040

19445. diffusion: L-aspartate [c]=>[e] (r_1645_5)
   L-aspartate [cytoplasm] -> L-aspartate [extracellular]
   Genes: KLMA_10527

19446. diffusion: L-aspartate [e]<=>[c] (r_1646_3_rvs)
   L-aspartate [extracellular] -> L-aspartate [cytoplasm]
   Genes: KLMA_20459

19447. diffusion: L-aspartate [c]=>[e] (r_1645_6)
   L-aspartate [cytoplasm] -> L-aspartate [extracellular]
   Genes: KLMA_80235

19448. diffusion: L-aspartate [e]<=>[c] (r_1646_4_rvs)
   L-aspartate [extracellular] -> L-aspartate [cytoplasm]
   Genes: KLMA_80367

19449. diffusion: L-aspartate [e]<=>[c] (r_1646_1_fwd)
   L-aspartate [cytoplasm] -> L-aspartate [extracellular]
   Genes: KLMA_20691

19450. diffusion: L-aspartate [e]<=>[c] (r_1646_5_rvs)
   L-aspartate [extracellular] -> L-aspartate [cytoplasm]
   Genes: KLMA_50592